AGORA2 Cronobacter sakazakii ES713: Fatty acid biosynthesis
Organism: Cronobacter sakazakii ES713
3 reactions and 2 genes.

- 3-Hydroxy-OPC4-CoA + NAD+ <=> 3-Oxo-OPC4-CoA + H+ + NADH in the cytosol. 3-Hydroxy-OPC4-CoA :NAD+ Oxidoreductase, encoded by WP_071602609.1 or GS3_RS02235.
- 3-Hydroxy-OPC6-CoA + NAD+ <=> 3-Oxo-OPC6-CoA + H+ + NADH in the cytosol. 3-Hydroxy-OPC6-CoA:NAD+ Oxidoreductase, encoded by WP_071602609.1 or GS3_RS02235.
- 3-Hydroxy-OPC8-CoA + NAD+ <=> 3-Oxo-OPC8-CoA + H+ + NADH in the cytosol. 3-Hydroxy-OPC8-CoA:NAD+ Oxidoreductase, encoded by WP_071602609.1 or GS3_RS02235.